AGORA2 Escherichia coli EC4448: Drug metabolism (part 1 of 2)
Organism: Escherichia coli EC4448
184 reactions and 4 genes.

- 1-hydroxy S-ibuprofen-glucuronide + H2O => 1-hydroxy S-ibuprofen + D-glucuronate + H+ in the cytosol. 1-hydroxy S-ibuprofen beta-glucuronidase, encoded by 1005534.3.2189_56.peg or 1005534.3.2190_56.peg.
- 1-OH-midazolam-glucuronide + H2O => 1-OH-midazolam + D-glucuronate in the cytosol. 1-OH-midazolam-glucuronide beta-glucuronidase, encoded by 1005534.3.2189_56.peg or 1005534.3.2190_56.peg.
- 2-hydroxy-atorvastatin-acyl-glucuronide + H2O => 2-hydroxy-atorvastatin-acid / ortho-hydroxy-atorvastatin acid + D-glucuronate + H+ in the cytosol. 2-hydroxy-atorvastatin-acyl-glucuronide beta-glucuronidase, encoded by 1005534.3.2189_56.peg or 1005534.3.2190_56.peg.
- 2-hydroxy-atorvastatin-lactone-glucuronide + H2O => 2-hydroxy-atorvastatin-lactone / ortho-hydroxy-atorvastatin lactone + D-glucuronate in the cytosol. 2-hydroxy-atorvastatin-lactone-glucuronide beta-glucuronidase, encoded by 1005534.3.2189_56.peg or 1005534.3.2190_56.peg.
- 2-hydroxy S-ibuprofen-glucuronide + H2O => 2-hydroxy-S-ibuprofen + D-glucuronate + H+ in the cytosol. 2-hydroxy-S-ibuprofen beta-glucuronidase, encoded by 1005534.3.2189_56.peg or 1005534.3.2190_56.peg.
- 2-Hydroxy Carbamazepine Glucuronide + H2O => 2-Hydroxycarbamazepine + D-glucuronate in the cytosol. 2-Hydroxy Carbamazepine Glucuronide beta-glucuronidase, encoded by 1005534.3.2189_56.peg or 1005534.3.2190_56.peg.
- 2-Hydroxymetronidazole Glucuronide + H2O => 2-Hydroxymetronidazole + D-glucuronate in the cytosol. 2-Hydroxymetronidazole Glucuronide beta-glucuronidase, encoded by 1005534.3.2189_56.peg or 1005534.3.2190_56.peg.
- 3-hydroxy S-ibuprofen-glucuronide + H2O => 3-hydroxy S-ibuprofen + D-glucuronate + H+ in the cytosol. 3-hydroxy S-ibuprofen beta-glucuronidase, encoded by 1005534.3.2189_56.peg or 1005534.3.2190_56.peg.
- 3-Hydroxy Carbamazepine Glucuronide + H2O => 3-Hydroxycarbamazepine + D-glucuronate in the cytosol. 3-Hydroxy Carbamazepine Glucuronide beta-glucuronidase, encoded by 1005534.3.2189_56.peg or 1005534.3.2190_56.peg.
- 3-Hydroxydesloratadine Glucuronide + H2O => 3-Hydroxydesloratadine + D-glucuronate in the cytosol. 3-Hydroxydesloratadine Glucuronide beta-glucuronidase, encoded by 1005534.3.2189_56.peg or 1005534.3.2190_56.peg.
- 3-Hydroxy N-Desethylamiodarone Glucuronide (3-Hydroxy_MDEA_Glc) (M15) + H2O => 3-Hydroxy N-Desethylamiodarone (3-Hydroxy_MDEA) (M8) + D-glucuronate in the cytosol. 3-Hydroxy N-Desethylamiodarone Glucuronide (3-Hydroxy_MDEA_Glc) (M15) beta-glucuronidase, encoded by 1005534.3.2189_56.peg or 1005534.3.2190_56.peg.
- 3-Hydroxymorphinan O-Glucuronide + H2O => 3-Hydroxymorphinan + D-glucuronate in the cytosol. 3-Hydroxymorphinan O-Glucuronide beta-glucuronidase, encoded by 1005534.3.2189_56.peg or 1005534.3.2190_56.peg.
- 4-Dehydroxytempol 1-O-Glucuronide + H2O => 4-Dehydroxytempol + D-glucuronate + H+ in the cytosol. 4-Dehydroxytempol 1-O-Glucuronide beta-glucuronidase, encoded by 1005534.3.2189_56.peg or 1005534.3.2190_56.peg.
- 4-OH-midazolam-glucuronide + H2O => 4-OH-midazolam + D-glucuronate in the cytosol. 4-OH-midazolam-glucuronide beta-glucuronidase, encoded by 1005534.3.2189_56.peg or 1005534.3.2190_56.peg.
- 4-Hydroxydiclofenac Glucuronide + H2O => 4-Hydroxydiclofenac + D-glucuronate + H+ in the cytosol. 4-Hydroxydiclofenac Glucuronide beta-glucuronidase, encoded by 1005534.3.2189_56.peg or 1005534.3.2190_56.peg.
- 4-Hydroxybenzyl Ketoprofen Glucuronide + H2O => 4-Hydroxybenzyl Ketoprofen + D-glucuronate + H+ in the cytosol. 4-Hydroxybenzyl Ketoprofen Glucuronide beta-glucuronidase, encoded by 1005534.3.2189_56.peg or 1005534.3.2190_56.peg.
- 4-Hydroxy Levamisole Glucuronide + H2O => 4-Hydroxy Levamisole (M1) + D-glucuronate in the cytosol. 4-Hydroxy Levamisole Glucuronide beta-glucuronidase, encoded by 1005534.3.2189_56.peg or 1005534.3.2190_56.peg.
- 4-Hydroxymethamphetamine Glucuronide + H2O => 4-Hydroxymethamphetamine + D-glucuronate + H+ in the cytosol. 4-Hydroxymethamphetamine Glucuronide beta-glucuronidase, encoded by 1005534.3.2189_56.peg or 1005534.3.2190_56.peg.
- 4-Hydroxypropranolol Glucuronide + H2O => 4-Hydroxypropanolol + D-glucuronate in the cytosol. 4-Hydroxypropranolol Glucuronide beta-glucuronidase, encoded by 1005534.3.2189_56.peg or 1005534.3.2190_56.peg.
- 4-Hydroxy Triazolam Glucuronide + H2O => 4-Hydroxytriazolam + D-glucuronate in the cytosol. 4-Hydroxy Triazolam Glucuronide beta-glucuronidase, encoded by 1005534.3.2189_56.peg or 1005534.3.2190_56.peg.
- 4-Hydroxyvoriconazole Glucuronide + H2O => 4-Hydroxyvoriconazole + D-glucuronate + H+ in the cytosol. 4-Hydroxyvoriconazole Glucuronide beta-glucuronidase, encoded by 1005534.3.2189_56.peg or 1005534.3.2190_56.peg.
- 5-hydroxy-fluvastatin-glucuronide + H2O => 5-hydroxy-fluvastatin + D-glucuronate in the cytosol. 5-hydroxy-fluvastatin-glucuronide beta-glucuronidase, encoded by 1005534.3.2189_56.peg or 1005534.3.2190_56.peg.
- 5-Hydroxy-Sulfapyridine-O-Glucuronide + H2O => 5-Hydroxy-Sulfapyridine + D-glucuronate + H+ in the cytosol. 5-Hydroxy-Sulfapyridine-O-Glucuronide beta-glucuronidase, encoded by 1005534.3.2189_56.peg or 1005534.3.2190_56.peg.
- 6-beta-OH-gliclazide-glucuronide + H2O => 6-beta-OH-gliclazide + D-glucuronate in the cytosol. 6-beta-OH-gliclazide-glucuronide beta-glucuronidase, encoded by 1005534.3.2189_56.peg or 1005534.3.2190_56.peg.
- 6-hydroxy-fluvastatin-glucuronide + H2O => 6-hydroxy-fluvastatin + D-glucuronate in the cytosol. 6-hydroxy-fluvastatin-glucuronide beta-glucuronidase, encoded by 1005534.3.2189_56.peg or 1005534.3.2190_56.peg.
- 7-beta-OH-gliclazide-glucuronide + H2O => 7-beta-OH-gliclazide + D-glucuronate in the cytosol. 7-beta-OH-gliclazide beta-glucuronidase, encoded by 1005534.3.2189_56.peg or 1005534.3.2190_56.peg.
- 7-hydroxy-Efavirenz Glucuronide + H2O => 7-hydroxy-Efavirenz + D-glucuronate + H+ in the cytosol. 7-hydroxy-Efavirenz Glucuronide beta-glucuronidase, encoded by 1005534.3.2189_56.peg or 1005534.3.2190_56.peg.
- 8,14-Dihydroxyefavirenz Glucuronide + H2O => 8,14-Dihydroxyefavirenz + D-glucuronate + H+ in the cytosol. 8 14-Dihydroxyefavirenz Glucuronide beta-glucuronidase, encoded by 1005534.3.2189_56.peg or 1005534.3.2190_56.peg.
- 8-hydroxy-Efavirenz Glucuronide + H2O => 8-hydroxy-Efavirenz + D-glucuronate + H+ in the cytosol. 8-hydroxy-Efavirenz Glucuronide beta-glucuronidase, encoded by 1005534.3.2189_56.peg or 1005534.3.2190_56.peg.
- 5-Aminosalicylic Acid (Mesalamine) + Acetyl-CoA => N-Acetyl-5-Aminosalicylic Acid + CoA in the cytosol. 5-aminosalicylic acid acetylation, encoded by 1005534.3.2005_48.peg.
- Acetaminophen glucuronide + H2O => acetaminophen/ paracetamol + D-glucuronate in the cytosol. Acetaminophen glucuronide beta-glucuronidase, encoded by 1005534.3.2189_56.peg or 1005534.3.2190_56.peg.
- Acetaminophen Glucuronide + H2O => acetaminophen/ paracetamol + D-glucuronate in the cytosol. Acetaminophen Glucuronide beta-glucuronidase, encoded by 1005534.3.2189_56.peg or 1005534.3.2190_56.peg.
- Acetyl 4-Aminobenzoylglycine Glucuronide + H2O => Acetyl 4-Aminobenzoylglycine + D-glucuronate in the cytosol. Acetyl 4-Aminobenzoylglycine Glucuronide beta-glucuronidase, encoded by 1005534.3.2189_56.peg or 1005534.3.2190_56.peg.
- O2 [periplasm] + R788 (Fostamatinib) [periplasm] => CO2 [periplasm] + H+ [cytosol] + phosphate [cytosol] + R406 [periplasm]. Glycerone Phosphate Phosphohydrolase (Fostamatinib), periplasmatic, no gene assigned.
- 4-Hydroxyalprazolam Glucuronide + H2O => 4-Hydroxyalprazolam + D-glucuronate in the cytosol. 4-Hydroxyalprazolam Glucuronide beta-glucuronidase, encoded by 1005534.3.2189_56.peg or 1005534.3.2190_56.peg.
- Alpha-Hydroxyalprazolam Glucuronide + H2O => Alpha-Hydroxyalprazolam + D-glucuronate in the cytosol. Alpha-Hydroxyalprazolam Glucuronide beta-glucuronidase, encoded by 1005534.3.2189_56.peg or 1005534.3.2190_56.peg.
- Desmethylalfentanil Glucuronide (AM14 Glucuronide) + H2O => Desmethylalfentanil (AM14) + D-glucuronate + H+ in the cytosol. Desmethylalfentanil Glucuronide (AM14 Glucuronide) beta-glucuronidase, encoded by 1005534.3.2189_56.peg or 1005534.3.2190_56.peg.
- AM1c-glucuronide (cyclosporine) + H2O => AM1c (cyclosporine) + D-glucuronate in the cytosol. AM1c-glucuronide (cyclosporine) beta-glucuronidase, encoded by 1005534.3.2189_56.peg or 1005534.3.2190_56.peg.
- N-(4-Hydroxyphenyl)Propanamide Glucuronide (AM5 Glucuronide) + H2O => N-(4-Hydroxyphenyl)Propanamide (AM5) + D-glucuronate + H+ in the cytosol. N-(4-Hydroxyphenyl)Propanamide Glucuronide (AM5 Glucuronide) beta-glucuronidase, encoded by 1005534.3.2189_56.peg or 1005534.3.2190_56.peg.
- Desmethylnoralfentanil Glucuronide (AM6 Glucuronide) + H2O => Desmethylnoralfentanil (AM6) + D-glucuronate + H+ in the cytosol. Desmethylnoralfentanil Glucuronide (AM6 Glucuronide) beta-glucuronidase, encoded by 1005534.3.2189_56.peg or 1005534.3.2190_56.peg.
- Carboxylamiodarone Glucuronide (M19) + H2O => Carboxylamiodarone (M12) + D-glucuronate + H+ in the cytosol. Carboxylamiodarone Glucuronide (M19) beta-glucuronidase, encoded by 1005534.3.2189_56.peg or 1005534.3.2190_56.peg.
- Amiodarone Glucuronide (M16) + H2O => Amiodarone + D-glucuronate + H+ in the cytosol. Amiodarone Glucuronide (M16) beta-glucuronidase, encoded by 1005534.3.2189_56.peg or 1005534.3.2190_56.peg.
- Amantadine M6 Glucuronide + H2O => Oxidation Product Of M3 M6 + D-glucuronate in the cytosol. Amantadine M6 Glucuronide beta-glucuronidase, encoded by 1005534.3.2189_56.peg or 1005534.3.2190_56.peg.
- 4-Aminobenzoylglycine Glucuronide + H2O => 4-Aminobenzoylglycine + D-glucuronate in the cytosol. 4-Aminobenzoylglycine Glucuronide beta-glucuronidase, encoded by 1005534.3.2189_56.peg or 1005534.3.2190_56.peg.
- atorvastatin-acyl-glucuronide / G2 => atorvastatin-lactone + D-glucuronate in the cytosol. atorvastatin-acyl-glucuronide / G2 beta-glucuronidase, encoded by 1005534.3.2189_56.peg or 1005534.3.2190_56.peg.
- atorvastatin-ether-glucuronide -G1 + 2 H2O => atorvastatin-acid + 2 D-glucuronate in the cytosol. atorvastatin-ether-glucuronide -G1 beta-glucuronidase, encoded by 1005534.3.2189_56.peg or 1005534.3.2190_56.peg.
- atorvastatin-lactone-ether-glucuronide / G3 + H2O => atorvastatin-lactone + D-glucuronate in the cytosol. atorvastatin-lactone-ether-glucuronide / G3 beta-glucuronidase, encoded by 1005534.3.2189_56.peg or 1005534.3.2190_56.peg.
- Bis-(P-Hydroxy-Phenyl)-Pyridyl-2-Methane Glucuronide + H2O => (Bis-(P-Hydroxyphenyl)-Pyridyl-2-Methane + D-glucuronate + H+ in the cytosol. Bis-(P-Hydroxy-Phenyl)-Pyridyl-2-Methane Glucuronide beta-glucuronidase, encoded by 1005534.3.2189_56.peg or 1005534.3.2190_56.peg.
- BILR M10 + H2O => BILR 355 + D-glucuronate + H+ in the cytosol. BILR M10 beta-glucuronidase, encoded by 1005534.3.2189_56.peg or 1005534.3.2190_56.peg.
- BILR M12 + H2O => BILR M7 + D-glucuronate + H+ in the cytosol. BILR M12 beta-glucuronidase, encoded by 1005534.3.2189_56.peg or 1005534.3.2190_56.peg.
- BILR M15 + H2O => BILR M14 + D-glucuronate + H+ in the cytosol. BILR M15 beta-glucuronidase, encoded by 1005534.3.2189_56.peg or 1005534.3.2190_56.peg.
- BILR M16 + H2O => BILR 355 + D-glucuronate + H+ in the cytosol. BILR M16 beta-glucuronidase, encoded by 1005534.3.2189_56.peg or 1005534.3.2190_56.peg.
- Bosentan Glucuronide + H2O => Bosentan + D-glucuronate + H+ in the cytosol. Bosentan Glucuronide beta-glucuronidase, encoded by 1005534.3.2189_56.peg or 1005534.3.2190_56.peg.
- Benzoic Acid Glucuronide + H2O => benzoate + D-glucuronate + H+ in the cytosol. Benzoic Acid Glucuronide beta-glucuronidase, encoded by 1005534.3.2189_56.peg or 1005534.3.2190_56.peg.
- Chloramphenicol [periplasm] + H+ [cytosol] + NADPH [cytosol] <=> H2O [cytosol] + NADP+ [cytosol] + Nitrosochloramphenicol [periplasm]. Chloramphenicol Microbiota nitroreduction, periplasmatic, no gene assigned.
- S-carboxy ibuprofen glucuronide + H2O => S-carboxy ibuprofen + D-glucuronate + H+ in the cytosol. S-carboxy ibuprofen beta-glucuronidase, encoded by 1005534.3.2189_56.peg or 1005534.3.2190_56.peg.
- Carbamazepine Glucuronide + H2O => Carbamazepine + D-glucuronate in the cytosol. Carbamazepine Glucuronide beta-glucuronidase, encoded by 1005534.3.2189_56.peg or 1005534.3.2190_56.peg.
- 4 H+ [cytosol] + 0.5 O2 [cytosol] + Ubiquinol-8 [cytosol] => H2O [cytosol] + 4 H+ [periplasm] + Ubiquinone-8 [cytosol]. Cytochrome Cbb3 oxidase (Ubiquinol), periplasmatic, no gene assigned.
- CD6168 Glucuronide + H2O => CD6168 + D-glucuronate + 2 H+ in the cytosol. CD6168 Glucuronide beta-glucuronidase, encoded by 1005534.3.2189_56.peg or 1005534.3.2190_56.peg.
- Chloramphenicol 3-Glucuronide + H2O => Chloramphenicol + D-glucuronate in the cytosol. Chloramphenicol 3-Glucuronide beta-glucuronidase, encoded by 1005534.3.2189_56.peg or 1005534.3.2190_56.peg.
- Carboxycelecoxib Glucuronide + H2O => Carboxycelecoxib + D-glucuronate + H+ in the cytosol. Carboxycelecoxib Glucuronide beta-glucuronidase, encoded by 1005534.3.2189_56.peg or 1005534.3.2190_56.peg.
- Celecoxib Glucuronide + H2O => Celecoxib + D-glucuronate in the cytosol. Celecoxib Glucuronide beta-glucuronidase, encoded by 1005534.3.2189_56.peg or 1005534.3.2190_56.peg.
- Clopidogrel Acyl-Beta-D-Glucuronide + H2O => Clopidogrel Carboxylic Acid + D-glucuronate in the cytosol. Clopidogrel Acyl-Beta-D-Glucuronide beta-glucuronidase, encoded by 1005534.3.2189_56.peg or 1005534.3.2190_56.peg.
- cerivastatin-M1-glucuronide + H2O => cerivastatin-M1 + D-glucuronate in the cytosol. cerivastatin-M1-glucuronide beta-glucuronidase, encoded by 1005534.3.2189_56.peg or 1005534.3.2190_56.peg.
- cerivastatin-M23-glucuronide + H2O => cerivastatin-M23 + D-glucuronate in the cytosol. cerivastatin-M23-glucuronide beta-glucuronidase, encoded by 1005534.3.2189_56.peg or 1005534.3.2190_56.peg.
- Clonazepam [periplasm] + 3 H+ [cytosol] + 3 NADPH [cytosol] <=> 7-Aminoclonazepam [periplasm] + 2 H2O [cytosol] + 3 NADP+ [cytosol]. Clonazepam Microbiota nitroreduction, periplasmatic, no gene assigned.
- Deaminated Amiodarone Glucuronide (M14) + H2O => Deaminated Amiodarone (M5) + D-glucuronate in the cytosol. Deaminated Amiodarone Glucuronide (M14) beta-glucuronidase, encoded by 1005534.3.2189_56.peg or 1005534.3.2190_56.peg.
- Diclofenac Acyl Glucuronide + H2O => Diclofenac + D-glucuronate + H+ in the cytosol. Diclofenac Acyl Glucuronide beta-glucuronidase, encoded by 1005534.3.2189_56.peg or 1005534.3.2190_56.peg.
- Di-N-Desethylamiodarone Glucuronide Conjugate (DDEA_Glc) + H2O => Di-N-Desethylamiodarone (DDEA) + D-glucuronate in the cytosol. Di-N-Desethylamiodarone Glucuronide Conjugate (DDEA_Glc) beta-glucuronidase, encoded by 1005534.3.2189_56.peg or 1005534.3.2190_56.peg.
- Desmethylastemozole Glucuronide + H2O => Desmethylastemizole + D-glucuronate in the cytosol. Desmethylastemozole Glucuronide beta-glucuronidase, encoded by 1005534.3.2189_56.peg or 1005534.3.2190_56.peg.
- Digoxin 16-Glucuronide + H2O => Digoxin + D-glucuronate + H+ in the cytosol. Digoxin 16-Glucuronide beta-glucuronidase, encoded by 1005534.3.2189_56.peg or 1005534.3.2190_56.peg.
- Deleobuvir Glucuronide + H2O => Deleobuvir + D-glucuronate + 2 H+ in the cytosol. Deleobuvir Glucuronide beta-glucuronidase, encoded by 1005534.3.2189_56.peg or 1005534.3.2190_56.peg.
- Donepezil Metabolite M11 + H2O => 6-O-Desmethyldonepezil + D-glucuronate in the cytosol. Donepezil Metabolite M11 beta-glucuronidase, encoded by 1005534.3.2189_56.peg or 1005534.3.2190_56.peg.
- Donepezil Metabolite M12 + H2O => 5-O-Desmethyl Donepezil + D-glucuronate in the cytosol. Donepezil Metabolite M12 beta-glucuronidase, encoded by 1005534.3.2189_56.peg or 1005534.3.2190_56.peg.
- Donepezil Metabolite M13 + H2O => Donepezil Metabolite M9 + D-glucuronate in the cytosol. Donepezil Metabolite M13 beta-glucuronidase, encoded by 1005534.3.2189_56.peg or 1005534.3.2190_56.peg.
- Donepezil Metabolite M14 + H2O => Donepezil Metabolite M9 + D-glucuronate in the cytosol. Donepezil Metabolite M14 beta-glucuronidase, encoded by 1005534.3.2189_56.peg or 1005534.3.2190_56.peg.
- Etravarine Dihydroxylated Glucuronide + H2O => Etravarine Dihydroxylated (M4, M5, M6) + D-glucuronate + H+ in the cytosol. Etravarine Dihydroxylated Glucuronide beta-glucuronidase, encoded by 1005534.3.2189_56.peg or 1005534.3.2190_56.peg.
- Dihydroxyvoriconazole Glucuronide + H2O => Dihydroxyvoriconazole + D-glucuronate + H+ in the cytosol. Dihydroxyvoriconazole Glucuronide beta-glucuronidase, encoded by 1005534.3.2189_56.peg or 1005534.3.2190_56.peg.
- Dextrorphan O-Glucuronide + H2O => Dextrorphan + D-glucuronate + H+ in the cytosol. Dextrorphan O-Glucuronide beta-glucuronidase, encoded by 1005534.3.2189_56.peg or 1005534.3.2190_56.peg.
- Efavirenz Glucuronide + H2O => Efavirenz + D-glucuronate + H+ in the cytosol. Efavirenz Glucuronide beta-glucuronidase, encoded by 1005534.3.2189_56.peg or 1005534.3.2190_56.peg.
- Eltrombopag Glucuronide (M2) + H2O => Eltrombopag + D-glucuronate + H+ in the cytosol. Eltrombopag Glucuronide (M2) beta-glucuronidase, encoded by 1005534.3.2189_56.peg or 1005534.3.2190_56.peg.
- Eltrombopag M4 (Glucuronide Conjugate) + H2O => D-glucuronate + H+ + Sb_Y (Intermediate Of M4) in the cytosol. Eltrombopag M4 (Glucuronide Conjugate) beta-glucuronidase, encoded by 1005534.3.2189_56.peg or 1005534.3.2190_56.peg.
- 17beta-estradiol 3-glucosiduronic acid + H2O => Estradiol c + D-glucuronate + H+ in the cytosol. Estradiol-17-glucuronide beta-glucuronidase, encoded by 1005534.3.2189_56.peg or 1005534.3.2190_56.peg.
- 16-Glucuronide-estriol + H2O => Estriol c + D-glucuronate + H+ in the cytosol. Estriol-16-glucuronide beta-glucuronidase, encoded by 1005534.3.2189_56.peg or 1005534.3.2190_56.peg.
- estrone 3-glucosiduronic acid + H2O => Estrone cytosol + D-glucuronate + H+ in the cytosol. Estrone-3-glucuronide beta-glucuronidase, encoded by 1005534.3.2189_56.peg or 1005534.3.2190_56.peg.
- Ezetimibe Glucuronide + H2O => Ezetimibe + D-glucuronate in the cytosol. Ezetimibe Glucuronide beta-glucuronidase, encoded by 1005534.3.2189_56.peg or 1005534.3.2190_56.peg.
- 5-Fluorocytosine + H2O + H+ => 5-Fluorouracil + Ammonium in the cytosol. Cytosine Deaminase (5-Fluorocytosine), encoded by 1005534.3.512.peg.
- 5-Fluorocytosine + H2O + H+ => 5-Fluorouracil + Ammonium in the periplasm. Cytosine Deaminase (5-Fluorocytosine), periplasmatic, no gene assigned.
- fluvstatin-glucuronide + H2O => fluvastatin + D-glucuronate in the cytosol. fluvstatin-glucuronide beta-glucuronidase, encoded by 1005534.3.2189_56.peg or 1005534.3.2190_56.peg.
- des-isopropyl-dihydro-fluvastatin-tetranor-glucuronide + H2O => des-isopropyl-dihydro-fluvastatin-tetranor + D-glucuronate in the cytosol. des-isopropyl-dihydro-fluvastatin-tetranor-glucuronide beta-glucuronidase, encoded by 1005534.3.2189_56.peg or 1005534.3.2190_56.peg.
- Galantamine Glucuronide + H2O => D-glucuronate + Galantamine in the cytosol. Galantamine Glucuronide beta-glucuronidase, encoded by 1005534.3.2189_56.peg or 1005534.3.2190_56.peg.
- Gemfibrozil 1-O-Beta-Glucuronide + H2O => D-glucuronate + Gemfibrozil + H+ in the cytosol. Gemfibrozil 1-O-Beta-Glucuronide beta-glucuronidase, encoded by 1005534.3.2189_56.peg or 1005534.3.2190_56.peg.
- M3 Glucuronide + H2O => D-glucuronate + Gemfibrozil M3 (Benzoic Acid Metabolite) + H+ in the cytosol. M3 Glucuronide beta-glucuronidase, encoded by 1005534.3.2189_56.peg or 1005534.3.2190_56.peg.